A KEGG organism pathway
Organism: Synechococcus sp. JA-2-3B'a(2-13) (Prokaryotes > Bacteria > Cyanobacteriota > Synechococcus)
The steps and any description are KEGG's general ones. This genome's genes are matched to them by orthology.

Genes
- rpoB (CYB_2436): DNA-directed RNA polymerase, beta subunit [K03043; EC 2.7.7.6]
- rpoC1 (CYB_2437): DNA-directed RNA polymerase, gamma subunit [K03046; EC 2.7.7.6]
- rpoC2 (CYB_2438): DNA-directed RNA polymerase, beta'' subunit [K03046; EC 2.7.7.6]
- rpoA (CYB_1580): DNA-directed RNA polymerase, alpha subunit [K03040; EC 2.7.7.6]
- CYB_2308: putative DNA-directed RNA polymerase, omega subunit [K03060; EC 2.7.7.6]

This pathway is RNA polymerase - Synechococcus sp. JA-2-3B'a(2-13).
KEGG pathway cyb03020
Class: Genetic Information Processing > Transcription
